A KEGG organism pathway
Organism: Fusobacterium pseudoperiodonticum (Prokaryotes > Bacteria > Fusobacteriota > Fusobacterium)
Derived from the reference map by orthology, which does not show that the pathway is active here.

Reaction sequence 1
Step 1: alpha-D-Glucose => alpha-D-Glucose 6-phosphate. ATP + alpha-D-Glucose <=> ADP + alpha-D-Glucose 6-phosphate (R01786, EC 2.7.1.2). Catalysed by glucokinase: CTM68_09445.
Step 2: alpha-D-Glucose 6-phosphate <=> D-Fructose 6-phosphate (R13199, EC 5.3.1.9). Catalysed by glucose-6-phosphate isomerase: CTM68_05325.
Step 3: D-Fructose 6-phosphate => D-Fructose 1,6-bisphosphate. ATP + D-Fructose 6-phosphate <=> ADP + D-Fructose 1,6-bisphosphate (R00756, EC 2.7.1.11). Catalysed by 6-phosphofructokinase 1: pfkA (CTM68_09100).
Step 4: D-Fructose 1,6-bisphosphate <=> Glycerone phosphate + D-Glyceraldehyde 3-phosphate (R01068, EC 4.1.2.13). Catalysed by fructose-bisphosphate aldolase, class I: CTM68_08855.
Step 5: Glycerone phosphate <=> D-Glyceraldehyde 3-phosphate. D-Glyceraldehyde 3-phosphate <=> Glycerone phosphate (R01015, EC 5.3.1.1). Catalysed by triosephosphate isomerase (TIM): CTM68_04170.
Step 6: D-Glyceraldehyde 3-phosphate <=> 3-Phospho-D-glyceroyl phosphate. D-Glyceraldehyde 3-phosphate + Orthophosphate + NAD+ <=> 3-Phospho-D-glyceroyl phosphate + NADH + H+ (R01061, EC 1.2.1.12). Catalysed by glyceraldehyde 3-phosphate dehydrogenase (phosphorylating): gap (CTM68_03030).
Step 7: 3-Phospho-D-glyceroyl phosphate <=> 3-Phospho-D-glycerate. ATP + 3-Phospho-D-glycerate <=> ADP + 3-Phospho-D-glyceroyl phosphate (R01512, EC 2.7.2.3). Catalysed by phosphoglycerate kinase: pgk (CTM68_03040).
Step 8: 3-Phospho-D-glycerate <=> 2-Phospho-D-glycerate. 2-Phospho-D-glycerate <=> 3-Phospho-D-glycerate (R01518, EC 5.4.2.11). Catalysed by 2,3-bisphosphoglycerate-dependent phosphoglycerate mutase: CTM68_10025.
Step 9: 2-Phospho-D-glycerate <=> Phosphoenolpyruvate. 2-Phospho-D-glycerate <=> Phosphoenolpyruvate + H2O (R00658, EC 4.2.1.11). Catalysed by enolase 1/2/3: CTM68_05090.
Step 10: Phosphoenolpyruvate => Pyruvate. ATP + Pyruvate <=> ADP + Phosphoenolpyruvate (R00200, EC 2.7.1.40). Catalysed by pyruvate kinase: CTM68_05095.

Reaction sequence 2
Step 1: L-Serine => O-Acetyl-L-serine. L-Serine + Acetyl-CoA <=> O-Acetyl-L-serine + CoA (R00586, EC 2.3.1.30). Catalysed by serine O-acetyltransferase: cysE (CTM68_02610).
Step 2: O-Acetyl-L-serine + Hydrogen sulfide => L-Cysteine. O-Acetyl-L-serine + Hydrogen sulfide <=> L-Cysteine + Acetate (R00897, EC 2.5.1.47). Catalysed by cysteine synthase: cysK (CTM68_00645), cysK (CTM68_02615).

Reaction sequence 3
Step 1: Acetyl-CoA <=> Acetyl phosphate. Acetyl-CoA + Orthophosphate <=> CoA + Acetyl phosphate (R00230, EC 2.3.1.8). Catalysed by phosphate acetyltransferase: pta (CTM68_01265).
Step 2: Acetyl phosphate <=> Acetate. ATP + Acetate <=> ADP + Acetyl phosphate (R00315, EC 2.7.2.1). Catalysed by acetate kinase: CTM68_01275.

Reaction sequence 4 (genes listed for only part of it)
Step 1: CO2 + D-Ribulose 1,5-bisphosphate => 3-Phospho-D-glycerate. Reaction R00024. No gene is listed for this step.
Step 2: 3-Phospho-D-glycerate <=> 3-Phospho-D-glyceroyl phosphate. Reaction R01512 (pgk), as in step 7 of reaction sequence 1.
Step 3: 3-Phospho-D-glyceroyl phosphate <=> D-Glyceraldehyde 3-phosphate. Reaction R01061 (gap), as in step 6 of reaction sequence 1.
Step 4: D-Glyceraldehyde 3-phosphate <=> Glycerone phosphate. Reaction R01015 (CTM68_04170), as in step 5 of reaction sequence 1.
Step 5: D-Glyceraldehyde 3-phosphate + Glycerone phosphate <=> D-Fructose 1,6-bisphosphate. Reaction R01068 (CTM68_08855), as in step 4 of reaction sequence 1.
Step 6: D-Fructose 1,6-bisphosphate => D-Fructose 6-phosphate. D-Fructose 1,6-bisphosphate + H2O <=> D-Fructose 6-phosphate + Orthophosphate (R00762, EC 3.1.3.11). Catalysed by fructose-1,6-bisphosphatase II: glpX (CTM68_00295).
Step 7: D-Fructose 6-phosphate + D-Glyceraldehyde 3-phosphate <=> D-Erythrose 4-phosphate + D-Xylulose 5-phosphate (R01067, EC 2.2.1.1). Catalysed by transketolase: CTM68_01290, CTM68_01295.
Step 8: D-Erythrose 4-phosphate + Glycerone phosphate => Sedoheptulose 1,7-bisphosphate. Sedoheptulose 1,7-bisphosphate <=> Glycerone phosphate + D-Erythrose 4-phosphate (R01829, EC 4.1.2.13). Catalysed by fructose-bisphosphate aldolase, class I: CTM68_08855.
Step 9: From the product of step 7: D-Erythrose 4-phosphate + D-Fructose 6-phosphate <=> Sedoheptulose 7-phosphate + D-Glyceraldehyde 3-phosphate. Reaction R08575. No gene is listed for this step.
Step 10: From the product of step 8: Sedoheptulose 1,7-bisphosphate => Sedoheptulose 7-phosphate. Reaction R01845. No gene is listed for this step.
Step 11: Sedoheptulose 7-phosphate + D-Glyceraldehyde 3-phosphate <=> D-Ribose 5-phosphate + D-Xylulose 5-phosphate (R01641, EC 2.2.1.1). Catalysed by transketolase: CTM68_01290, CTM68_01295.
Step 12: D-Ribose 5-phosphate <=> D-Ribulose 5-phosphate (R01056, EC 5.3.1.6). Catalysed by ribose 5-phosphate isomerase B: rpiB (CTM68_07545).
Step 13: From the product of step 11: D-Xylulose 5-phosphate <=> D-Ribulose 5-phosphate. D-Ribulose 5-phosphate <=> D-Xylulose 5-phosphate (R01529, EC 5.1.3.1). Catalysed by ribulose-phosphate 3-epimerase: CTM68_08170.
Step 14: D-Ribulose 5-phosphate => D-Ribulose 1,5-bisphosphate. Reaction R01523. No gene is listed for this step.

Further reactions
  Acetyl-CoA => Malonyl-CoA. ATP + Acetyl-CoA + HCO3- <=> ADP + Orthophosphate + Malonyl-CoA (R00742, EC 6.4.1.2). Catalysed by acetyl-CoA carboxylase carboxyl transferase subunit alpha: CTM68_09095; acetyl-CoA carboxylase carboxyl transferase subunit beta: CTM68_09090.
  Crotonoyl-CoA <=> (S)-3-Hydroxybutanoyl-CoA. (S)-3-Hydroxybutanoyl-CoA <=> Crotonoyl-CoA + H2O (R03026, EC 4.2.1.150). Catalysed by short-chain-enoyl-CoA hydratase: CTM68_00820.
  Acetoacetyl-CoA <=> Acetyl-CoA. 2 Acetyl-CoA <=> CoA + Acetoacetyl-CoA (R00238, EC 2.3.1.9). Catalysed by acetyl-CoA C-acetyltransferase: CTM68_09205.
  Acetyl-CoA <=> Pyruvate. 2 Reduced ferredoxin + Acetyl-CoA + CO2 + 2 H+ <=> 2 Oxidized ferredoxin + Pyruvate + CoA (R01196, EC 1.2.7.1). Catalysed by pyruvate-ferredoxin/flavodoxin oxidoreductase: nifJ (CTM68_01280), nifJ (CTM68_08750).
  Acetyl-CoA <=> Pyruvate. Pyruvate + CoA + Oxidized flavodoxin <=> Acetyl-CoA + CO2 + Reduced flavodoxin (R10866, EC 1.2.8.1). Catalysed by pyruvate-ferredoxin/flavodoxin oxidoreductase: nifJ.
  Pyruvate => Phosphoenolpyruvate. ATP + Pyruvate + Orthophosphate <=> AMP + Phosphoenolpyruvate + Diphosphate (R00206, EC 2.7.9.1). Catalysed by pyruvate, orthophosphate dikinase: CTM68_07805.
  Formate + Tetrahydrofolate => 10-Formyltetrahydrofolate. Tetrahydrofolate + Formate + ATP <=> ADP + Orthophosphate + 10-Formyltetrahydrofolate (R00943, EC 6.3.4.3). Catalysed by formate--tetrahydrofolate ligase: CTM68_08085.
  10-Formyltetrahydrofolate => 5,10-Methenyltetrahydrofolate. 5,10-Methenyltetrahydrofolate + H2O <=> 10-Formyltetrahydrofolate + H+ (R01655, EC 3.5.4.9). Catalysed by methylenetetrahydrofolate dehydrogenase (NADP+) / methenyltetrahydrofolate cyclohydrolase: CTM68_07000; methenyltetrahydrofolate cyclohydrolase: CTM68_09835.
  5,10-Methenyltetrahydrofolate => 5,10-Methylenetetrahydrofolate. 5,10-Methylenetetrahydrofolate + NADP+ <=> 5,10-Methenyltetrahydrofolate + NADPH (R01220, EC 1.5.1.5). Catalysed by methylenetetrahydrofolate dehydrogenase (NADP+) / methenyltetrahydrofolate cyclohydrolase: CTM68_07000.
  5,10-Methylenetetrahydrofolate => 5-Methyltetrahydrofolate. 5-Methyltetrahydrofolate + NAD+ <=> 5,10-Methylenetetrahydrofolate + NADH + H+ (R07168, EC 1.5.1.54). Catalysed by methylenetetrahydrofolate reductase (NADH): metF (CTM68_10245).
  Propanoyl-CoA => Propenoyl-CoA. Electron-transferring flavoprotein + Propanoyl-CoA <=> Reduced electron-transferring flavoprotein + Propenoyl-CoA (R04432, EC 1.3.8.1). Catalysed by butyryl-CoA dehydrogenase: CTM68_02115.
  Oxaloacetate => Phosphoenolpyruvate. ATP + Oxaloacetate <=> ADP + Phosphoenolpyruvate + CO2 (R00341, EC 4.1.1.49). Catalysed by phosphoenolpyruvate carboxykinase (ATP): pckA (CTM68_10150).
  D-Ribose 5-phosphate <=> 5-Phospho-alpha-D-ribose 1-diphosphate. ATP + D-Ribose 5-phosphate <=> AMP + 5-Phospho-alpha-D-ribose 1-diphosphate (R01049, EC 2.7.6.1). Catalysed by ribose-phosphate pyrophosphokinase: CTM68_05695.
  L-Glutamate => L-threo-3-Methylaspartate. L-threo-3-Methylaspartate <=> L-Glutamate (R00262, EC 5.4.99.1). Catalysed by methylaspartate mutase sigma subunit: CTM68_06800; methylaspartate mutase epsilon subunit: CTM68_06790.
  4-Hydroxybutanoic acid <=> 4-Hydroxybutyryl-CoA. 4-Hydroxybutanoic acid + Acetyl-CoA <=> 4-Hydroxybutyryl-CoA + Acetate (R05336, EC 2.8.3.-). Catalysed by 4-hydroxybutyrate CoA-transferase: CTM68_09795.
  Butanoyl-CoA => Crotonoyl-CoA. Butanoyl-CoA + FAD <=> FADH2 + Crotonoyl-CoA (R01175, EC 1.3.8.1). Catalysed by butyryl-CoA dehydrogenase: CTM68_02115.
  (S)-3-Hydroxybutanoyl-CoA <=> Acetoacetyl-CoA. (S)-3-Hydroxybutanoyl-CoA + NADP+ <=> Acetoacetyl-CoA + NADPH + H+ (R01976, EC 1.1.1.157). Catalysed by 3-hydroxybutyryl-CoA dehydrogenase: CTM68_00815.
  alpha-D-Glucose 6-phosphate <=> beta-D-Fructose 6-phosphate (R02740, EC 5.3.1.9). Catalysed by glucose-6-phosphate isomerase: CTM68_05325.
  L-Serine => Ammonia + Pyruvate. L-Serine <=> Pyruvate + Ammonia (R00220, EC 4.3.1.17, 4.3.1.19). Catalysed by L-serine dehydratase: CTM68_06945; threonine dehydratase: CTM68_02180, CTM68_04205.

This pathway is Carbon metabolism - Fusobacterium pseudoperiodonticum.
KEGG pathway fpd01200
Class: Pathway map

Carbon metabolism is the most basic aspect of life. This map presents an overall view of central carbon metabolism, where the number of carbons is shown for each compound denoted by a circle, excluding a cofactor (CoA, CoM, THF, or THMPT) that is replaced by an asterisk. The map contains carbon utilization pathways of glycolysis (map00010), pentose phosphate pathway (map00030), and citrate cycle (map00020), and six known carbon fixation pathways (map00710 and map00720) as well as some pathways of methane metabolism (map00680). The six carbon fixation pathways are: (1) reductive pentose phosphate cycle (Calvin cycle) in plants and cyanobacteria that perform oxygenic photosynthesis, (2) reductive citrate cycle in photosynthetic green sulfur bacteria and some chemolithoautotrophs, (3) 3-hydroxypropionate bi-cycle in photosynthetic green nonsulfur bacteria, two variants of 4-hydroxybutyrate pathways in Crenarchaeota called (4) hydroxypropionate-hydroxybutyrate cycle and (5) dicarboxylate-hydroxybutyrate cycle, and (6) reductive acetyl-CoA pathway in methanogenic bacteria.

Modules complete in this genome
  Cysteine biosynthesis, serine => cysteine (M00021)
  Glycolysis, core module involving three-carbon compounds (M00002)
  PRPP biosynthesis, ribose-5P => PRPP (M00005)
  Glycolysis (Embden-Meyerhof pathway), glucose => pyruvate (M00001)
  Phosphate acetyltransferase-acetate kinase pathway, acetyl-CoA => acetate (M00579)
  Pyruvate oxidation, pyruvate => acetyl-CoA (M00307)
